blankName (saracardoso/Metabolic_Models): Transport reactions (part 3 of 21)
Organism: Homo sapiens
4034 reactions and 586 genes.

325. MAR07685
   hydroxide [extracellular] + THF [cytosol] => hydroxide [cytosol] + THF [extracellular]
   Genes: SLC19A1
   Evidence: PMID 9602167 Closed in the default model.

326. Transport of Trans-4-Coumarate, Extracellular (MAR11756)
   4-coumarate [cytosol] + hydroxide [extracellular] <=> hydroxide [cytosol] + 4-coumarate [extracellular]
   Genes: SLC22A11
   Evidence: PMID 21538853, 17229912

327. Transport by Rfc into Extracellular Space (MAR11805)
   hydroxide [cytosol] + 5,10-methylene-THF [extracellular] => 5,10-methylene-THF [cytosol] + hydroxide [extracellular]
   Genes: SLC19A1
   Evidence: PMID 12852262 Closed in the default model.

328. MAR03950
   5,10-methylene-THF [cytosol] <=> 5,10-methylene-THF [mitochondria]

329. Transport by ABCa11 into Extracellular Space (MAR11809)
   5,10-methylene-THF [cytosol] + ATP [cytosol] + H2O [cytosol] => ADP [cytosol] + H+ [cytosol] + Pi [cytosol] + 5,10-methylene-THF [extracellular]
   Genes: ABCB4 or ABCC2 or ABCC1 or ABCC5 or ABCG2 or ABCC11 or ABCC4
   Evidence: PMID 21568705

330. Transport by Pcet into Extracellular Space (MAR11787)
   H+ [extracellular] + 5,10-methylene-THF [extracellular] => 5,10-methylene-THF [cytosol] + H+ [cytosol]
   Genes: SLC46A1
   Evidence: PMID 24653705, 23609145 Closed in the default model.

331. Transport by Folr into Extracellular Space (MAR11800), EC 3.6.3.44
   5,10-methylene-THF [extracellular] => 5,10-methylene-THF [cytosol]
   Genes: FOLR1 or FOLR3 or FOLR2
   Evidence: PMID 21568705 Closed in the default model.

332. MAR07687
   3 hydroxide [extracellular] + thiamin-PPP [cytosol] => 3 hydroxide [cytosol] + thiamin-PPP [extracellular]
   Genes: SLC19A1
   Evidence: PMID 9602167 Closed in the default model.

333. Tetrahydrofolate Transport via Anion Antiport (MAR01780)
   H2O [cytosol] + THF [extracellular] <=> H2O [extracellular] + THF [cytosol]
   Genes: SLC19A1
   Evidence: PMID 11375437, 14770311

334. MAR03952
   THF [cytosol] <=> THF [mitochondria]

335. MAR08134
   THF [cytosol] <=> THF [lysosome]

336. MAR06524
   chloride [extracellular] + Na+ [extracellular] => chloride [cytosol] + Na+ [cytosol]
   Genes: SLC12A3 Closed in the default model.

337. MAR06525
   chloride [extracellular] + HCO3- [cytosol] => chloride [cytosol] + HCO3- [extracellular]
   Genes: SLC4A1 or CELSR3 or SLC26A4 or SLC26A3 or SLC4A9 or SLC4A3 or SLC4A2 Closed in the default model.

338. MAR06526
   2 chloride [extracellular] + Na+ [extracellular] + NH4+ [extracellular] => 2 chloride [cytosol] + Na+ [cytosol] + NH4+ [cytosol]
   Genes: SLC12A2 or SLC12A1

339. MAR06527
   chloride [extracellular] + NH4+ [extracellular] => chloride [cytosol] + NH4+ [cytosol]
   Genes: SLC12A7 or SLC12A4 or SLC12A6 Closed in the default model.

340. MAR06529
   chloride [extracellular] + 2 formate [cytosol] => chloride [cytosol] + 2 formate [extracellular]
   Genes: SLC26A4 Closed in the default model.

341. MAR06038
   formate [extracellular] + L-lactate [cytosol] => formate [cytosol] + L-lactate [extracellular]
   Genes: SLC16A8 or SLC16A6 or SLC16A7 or SLC16A3 or SLC16A1 or SLC16A4 or SLC16A5
   Evidence: PMID 12739169 Closed in the default model.

342. MAR06040
   formate [cytosol] + retinoate [extracellular] <=> formate [extracellular] + retinoate [cytosol]
   Genes: SLC16A8 or SLC16A6 or SLC16A7 or SLC16A3 or SLC16A1 or SLC16A4 or SLC16A5
   Evidence: PMID 12739169

343. MAR06041
   (R)-3-hydroxybutanoate [cytosol] + formate [extracellular] => (R)-3-hydroxybutanoate [extracellular] + formate [cytosol]
   Genes: SLC16A8 or SLC16A6 or SLC16A7 or SLC16A3 or SLC16A1 or SLC16A4 or SLC16A5
   Evidence: PMID 12739169 Closed in the default model.

344. MAR08670
   2 chloride [extracellular] + formate [cytosol] => 2 chloride [cytosol] + formate [extracellular]
   Genes: SLC26A6 Closed in the default model.

345. MAR04944
   formate [cytosol] => formate [mitochondria]
   Genes: SLC19A1
   Evidence: PMID 11300510, 16171773, 18288723, 3768436, 911815 Closed in the default model.

346. MAR08871
   formate [cytosol] <=> formate [nucleus]

347. MAR04942
   formate [cytosol] <=> formate [endoplasmic reticulum]
   Genes: SLC19A1
   Evidence: PMID 11300510, 16171773, 18288723, 3768436, 911815

348. MAR06035
   acetate [cytosol] + retinoate [extracellular] <=> acetate [extracellular] + retinoate [cytosol]
   Genes: SLC16A8 or SLC16A6 or SLC16A7 or SLC16A3 or SLC16A1 or SLC16A4 or SLC16A5
   Evidence: PMID 12739169

349. MAR06033
   acetate [extracellular] + L-lactate [cytosol] => acetate [cytosol] + L-lactate [extracellular]
   Genes: SLC16A8 or SLC16A6 or SLC16A7 or SLC16A3 or SLC16A1 or SLC16A4 or SLC16A5
   Evidence: PMID 12739169 Closed in the default model.

350. MAR06032
   acetate [cytosol] + propanoate [extracellular] => acetate [extracellular] + propanoate [cytosol]
   Genes: SLC16A8 or SLC16A6 or SLC16A7 or SLC16A3 or SLC16A1 or SLC16A4 or SLC16A5
   Evidence: PMID 12739169 Closed in the default model.

351. MAR06036
   (R)-3-hydroxybutanoate [cytosol] + acetate [extracellular] => (R)-3-hydroxybutanoate [extracellular] + acetate [cytosol]
   Genes: SLC16A8 or SLC16A6 or SLC16A7 or SLC16A3 or SLC16A1 or SLC16A4 or SLC16A5
   Evidence: PMID 12739169 Closed in the default model.

352. MAR06034
   acetate [cytosol] + butyrate [extracellular] => acetate [extracellular] + butyrate [cytosol]
   Genes: SLC16A8 or SLC16A6 or SLC16A7 or SLC16A3 or SLC16A1 or SLC16A4 or SLC16A5
   Evidence: PMID 12739169 Closed in the default model.

353. MAR06051
   butyrate [cytosol] + retinoate [extracellular] => butyrate [extracellular] + retinoate [cytosol]
   Genes: SLC16A8 or SLC16A6 or SLC16A7 or SLC16A3 or SLC16A1 or SLC16A4 or SLC16A5
   Evidence: PMID 12739169 Closed in the default model.

354. MAR06048
   butyrate [extracellular] + L-lactate [cytosol] => butyrate [cytosol] + L-lactate [extracellular]
   Genes: SLC16A8 or SLC16A6 or SLC16A7 or SLC16A3 or SLC16A1 or SLC16A4 or SLC16A5
   Evidence: PMID 12739169 Closed in the default model.

355. Butyrate Mitochondrial Transport via Proton Symport, Reversible (MAR00097)
   butyrate [cytosol] + H+ [cytosol] <=> H+ [mitochondria] + butyrate [mitochondria]
   Genes: SLC16A1

356. Butyrate Transport via Proton Symport, Reversible (MAR11396)
   butyrate [extracellular] + H+ [extracellular] <=> butyrate [cytosol] + H+ [cytosol]
   Genes: SLC16A1
   Evidence: PMID 10510291, 11827462, 12739169, 7835905, 8476015, 9508842, 9649795, 9824713

357. MAR05998
   H+ [extracellular] + L-lactate [extracellular] => H+ [cytosol] + L-lactate [cytosol]
   Genes: SLC16A8 or SLC16A6 or SLC16A7 or SLC16A3 or SLC16A1 or SLC16A4 or SLC16A5
   Evidence: PMID 12739169, 18305372 Closed in the default model.

358. MAR06018
   L-lactate [cytosol] + pyruvate [extracellular] => L-lactate [extracellular] + pyruvate [cytosol]
   Genes: SLC16A8 or SLC16A6 or SLC16A7 or SLC16A3 or SLC16A1 or SLC16A4 or SLC16A5
   Evidence: PMID 12739169 Closed in the default model.

359. MAR06011
   2-hydroxybutyrate [cytosol] + L-lactate [extracellular] => 2-hydroxybutyrate [extracellular] + L-lactate [cytosol]
   Genes: SLC16A8 or SLC16A6 or SLC16A7 or SLC16A3 or SLC16A1 or SLC16A4 or SLC16A5
   Evidence: PMID 12739169 Closed in the default model.

360. MAR06042
   L-lactate [cytosol] + propanoate [extracellular] => L-lactate [extracellular] + propanoate [cytosol]
   Genes: SLC16A8 or SLC16A6 or SLC16A7 or SLC16A3 or SLC16A1 or SLC16A4 or SLC16A5
   Evidence: PMID 12739169 Closed in the default model.

361. MAR06050
   (R)-3-hydroxybutanoate [cytosol] + L-lactate [extracellular] => (R)-3-hydroxybutanoate [extracellular] + L-lactate [cytosol]
   Genes: SLC16A8 or SLC16A6 or SLC16A7 or SLC16A3 or SLC16A1 or SLC16A4 or SLC16A5
   Evidence: PMID 12739169 Closed in the default model.

362. MAR06049
   L-lactate [cytosol] + retinoate [extracellular] => L-lactate [extracellular] + retinoate [cytosol]
   Genes: SLC16A8 or SLC16A6 or SLC16A7 or SLC16A3 or SLC16A1 or SLC16A4 or SLC16A5
   Evidence: PMID 12739169 Closed in the default model.

363. MAR08515
   L-lactate [extracellular] + Na+ [extracellular] => L-lactate [cytosol] + Na+ [cytosol]
   Genes: SLC5A8 Closed in the default model.

364. MAR09622
   L-lactate [cytosol] + urate [extracellular] => L-lactate [extracellular] + urate [cytosol]
   Genes: SLC22A12 Closed in the default model.

365. Transport of 15-Keto-Prostaglandin F2A, Lactate Antiport (MAR09964), EC 3.1.1.4
   L-lactate [extracellular] + 15-Keto-Prostaglandin F2A [cytosol] <=> L-lactate [cytosol] + 15-Keto-Prostaglandin F2A [extracellular]
   Evidence: PMID 11997326

366. MAR05411
   H+ [cytosol] + L-lactate [cytosol] <=> H+ [mitochondria] + L-lactate [mitochondria]
   Genes: SLC16A1
   Evidence: PMID 12811560, 18305372

367. MAR03007
   H+ [cytosol] + L-lactate [cytosol] <=> H+ [peroxisome] + L-lactate [peroxisome]
   Genes: SLC16A1
   Evidence: PMID 12739169, 18305372

368. Lactate Transport (MAR08977)
   L-lactate [peroxisome] => L-lactate [cytosol]
   Evidence: PMID 17173541 Closed in the default model.

369. Transport of L-Lactate via Diffusion, Mitochondrial (MAR01485), EC 2.3.1.21
   L-lactate [cytosol] => L-lactate [mitochondria]
   Genes: AQP9
   Evidence: PMID 12096044, 16126913, 9733774 Closed in the default model.

370. Transport of Prostaglandin A2, Lactate Antiport (MAR10022)
   L-lactate [extracellular] + prostaglandin A2 [cytosol] <=> L-lactate [cytosol] + prostaglandin A2 [extracellular]
   Evidence: PMID 11997326

371. Transport of Prostaglandin J2, Lactate Antiport (MAR10134)
   L-lactate [extracellular] + prostaglandin J2 [cytosol] <=> L-lactate [cytosol] + prostaglandin J2 [extracellular]
   Evidence: PMID 11997326

372. Transport of Prostaglandin E3, Lactate Antiport (MAR10138)
   L-lactate [extracellular] + prostaglandin E3 [cytosol] <=> L-lactate [cytosol] + prostaglandin E3 [extracellular]
   Evidence: PMID 11997326

373. Transport of 6-Oxo-Prostaglandin F1Alpha, Lactate Antiport (MAR10152)
   6-oxo-prostaglandin F1alpha [cytosol] + L-lactate [extracellular] <=> L-lactate [cytosol] + 6-oxo-prostaglandin F1alpha [extracellular]
   Evidence: PMID 11997326

374. Transport of 15-Deoxy-Pgd2, Antiport with Lactate (MAR10168)
   15-deoxy-PGD2 [cytosol] + L-lactate [extracellular] <=> L-lactate [cytosol] + 15-deoxy-PGD2 [extracellular]
   Evidence: PMID 11997326

375. MAR06193
   glutathionyl-leukotriene C4 [cytosol] + HCO3- [cytosol] + prostaglandin E3 [extracellular] => glutathionyl-leukotriene C4 [extracellular] + HCO3- [extracellular] + prostaglandin E3 [cytosol]
   Genes: SLCO1B1
   Evidence: PMID 14579113, 11076396 Closed in the default model.

376. MAR06269
   prostaglandin E3 [cytosol] => prostaglandin E3 [extracellular]
   Evidence: PMID 12883891, 12856180, 11023036, 1554704, 18021224, 4553030, 793184, 8725559, 8781017, 12739169 Closed in the default model.

377. MAR06194
   HCO3- [cytosol] + prostaglandin E3 [extracellular] + S-glutathionyl-2-4-dinitrobenzene [cytosol] => HCO3- [extracellular] + prostaglandin E3 [cytosol] + S-glutathionyl-2-4-dinitrobenzene [extracellular]
   Genes: SLCO1B1
   Evidence: PMID 14579113, 11076396 Closed in the default model.

378. Transport of Prostaglandin E3, Intracellular (MAR10139)
   prostaglandin E3 [nucleus] <=> prostaglandin E3 [cytosol]

379. MAR06195
   HCO3- [cytosol] + prostaglandin E3 [extracellular] + S-glutathionyl-ethacrynic acid [cytosol] => HCO3- [extracellular] + prostaglandin E3 [cytosol] + S-glutathionyl-ethacrynic acid [extracellular]
   Genes: SLCO1B1
   Evidence: PMID 14579113, 11076396 Closed in the default model.

380. MAR06234
   GSH [cytosol] + HCO3- [cytosol] + prostaglandin E3 [extracellular] => GSH [extracellular] + HCO3- [extracellular] + prostaglandin E3 [cytosol]
   Genes: SLCO2A1
   Evidence: PMID 11076394, 11076396, 14579113 Closed in the default model.

381. MAR06166
   glutathionyl-leukotriene C4 [cytosol] + HCO3- [cytosol] + prostaglandin A2 [extracellular] => glutathionyl-leukotriene C4 [extracellular] + HCO3- [extracellular] + prostaglandin A2 [cytosol]
   Genes: SLCO1B1
   Evidence: PMID 14579113, 11076396 Closed in the default model.

382. MAR06260
   prostaglandin A2 [cytosol] => prostaglandin A2 [extracellular]
   Evidence: PMID 12883891, 12856180, 11023036, 1554704, 18021224, 4553030, 793184, 8725559, 8781017, 12739169 Closed in the default model.

383. MAR06167
   HCO3- [cytosol] + prostaglandin A2 [extracellular] + S-glutathionyl-2-4-dinitrobenzene [cytosol] => HCO3- [extracellular] + prostaglandin A2 [cytosol] + S-glutathionyl-2-4-dinitrobenzene [extracellular]
   Genes: SLCO1B1
   Evidence: PMID 14579113, 11076396 Closed in the default model.

384. MAR06168
   HCO3- [cytosol] + prostaglandin A2 [extracellular] + S-glutathionyl-ethacrynic acid [cytosol] => HCO3- [extracellular] + prostaglandin A2 [cytosol] + S-glutathionyl-ethacrynic acid [extracellular]
   Genes: SLCO1B1
   Evidence: PMID 14579113, 11076396 Closed in the default model.

385. MAR06225
   GSH [cytosol] + HCO3- [cytosol] + prostaglandin A2 [extracellular] => GSH [extracellular] + HCO3- [extracellular] + prostaglandin A2 [cytosol]
   Genes: SLCO2A1
   Evidence: PMID 11076394, 11076396, 14579113 Closed in the default model.

386. MAR05446
   ATP [cytosol] + H2O [cytosol] + urate [cytosol] => ADP [cytosol] + H+ [cytosol] + Pi [cytosol] + urate [extracellular]
   Genes: ABCC4
   Evidence: PMID 16586096 Closed in the default model.

387. MAR09198
   urate [extracellular] => urate [cytosol]
   Genes: SLC2A9

388. MAR08721
   retinoate [cytosol] => retinoate [extracellular] Closed in the default model.

389. MAR06013
   2-hydroxybutyrate [cytosol] + retinoate [extracellular] => 2-hydroxybutyrate [extracellular] + retinoate [cytosol]
   Genes: SLC16A8 or SLC16A6 or SLC16A7 or SLC16A3 or SLC16A1 or SLC16A4 or SLC16A5
   Evidence: PMID 12739169 Closed in the default model.

390. MAR08722
   retinoate [cytosol] => retinoate [endoplasmic reticulum]

391. MAR06020
   pyruvate [cytosol] + retinoate [extracellular] => pyruvate [extracellular] + retinoate [cytosol]
   Genes: SLC16A8 or SLC16A6 or SLC16A7 or SLC16A3 or SLC16A1 or SLC16A4 or SLC16A5
   Evidence: PMID 12739169 Closed in the default model.

392. MAR04928
   H+ [extracellular] + pyruvate [extracellular] => H+ [cytosol] + pyruvate [cytosol]
   Genes: SLC16A8 or SLC16A6 or SLC16A7 or SLC16A3 or SLC16A1 or SLC16A4 or SLC16A5
   Evidence: PMID 12739169, 18305372 Closed in the default model.

393. MAR04926
   H+ [cytosol] + pyruvate [cytosol] => H+ [mitochondria] + pyruvate [mitochondria]
   Genes: MPC1 or MPC2 or MPC1L
   Evidence: PMID 12739169, 18305372

394. MAR05426
   acetoacetate [cytosol] + pyruvate [mitochondria] <=> acetoacetate [mitochondria] + pyruvate [cytosol]

395. MAR04930
   H+ [cytosol] + pyruvate [cytosol] <=> H+ [peroxisome] + pyruvate [peroxisome]
   Genes: SLC16A8 or SLC16A6 or SLC16A7 or SLC16A3 or SLC16A1 or SLC16A4 or SLC16A5
   Evidence: PMID 12739169, 18305372

396. MAR06017
   propanoate [cytosol] + pyruvate [extracellular] => propanoate [extracellular] + pyruvate [cytosol]
   Genes: SLC16A8 or SLC16A6 or SLC16A7 or SLC16A3 or SLC16A1 or SLC16A4 or SLC16A5
   Evidence: PMID 12739169 Closed in the default model.

397. MAR06010
   2-hydroxybutyrate [cytosol] + propanoate [extracellular] => 2-hydroxybutyrate [extracellular] + propanoate [cytosol]
   Genes: SLC16A8 or SLC16A6 or SLC16A7 or SLC16A3 or SLC16A1 or SLC16A4 or SLC16A5
   Evidence: PMID 12739169 Closed in the default model.

398. MAR06044
   propanoate [cytosol] + retinoate [extracellular] => propanoate [extracellular] + retinoate [cytosol]
   Genes: SLC16A8 or SLC16A6 or SLC16A7 or SLC16A3 or SLC16A1 or SLC16A4 or SLC16A5
   Evidence: PMID 12739169 Closed in the default model.

399. MAR06045
   (R)-3-hydroxybutanoate [cytosol] + propanoate [extracellular] => (R)-3-hydroxybutanoate [extracellular] + propanoate [cytosol]
   Genes: SLC16A8 or SLC16A6 or SLC16A7 or SLC16A3 or SLC16A1 or SLC16A4 or SLC16A5
   Evidence: PMID 12739169 Closed in the default model.

400. Propionate Transport, Diffusion (MAR01641)
   propanoate [cytosol] => propanoate [mitochondria]
   Evidence: PMID 8135845 Closed in the default model.

401. Propionate Transport, Diffusion (MAR01640)
   propanoate [extracellular] => propanoate [cytosol]
   Evidence: PMID 8135845 Closed in the default model.

402. Propionate Transport by Smct1 (MAR09900)
   Na+ [extracellular] + propanoate [extracellular] => Na+ [cytosol] + propanoate [cytosol]
   Genes: SLC5A8 Closed in the default model.

403. Pyruvate Transport by Smct1 (MAR09902)
   Na+ [extracellular] + pyruvate [extracellular] => Na+ [cytosol] + pyruvate [cytosol]
   Genes: SLC5A8 Closed in the default model.

404. MAR06053
   (R)-3-hydroxybutanoate [cytosol] + retinoate [extracellular] => (R)-3-hydroxybutanoate [extracellular] + retinoate [cytosol]
   Genes: SLC16A8 or SLC16A6 or SLC16A7 or SLC16A3 or SLC16A1 or SLC16A4 or SLC16A5
   Evidence: PMID 12739169 Closed in the default model.

405. MAR06052
   (R)-3-hydroxybutanoate [cytosol] + butyrate [extracellular] => (R)-3-hydroxybutanoate [extracellular] + butyrate [cytosol]
   Genes: SLC16A8 or SLC16A6 or SLC16A7 or SLC16A3 or SLC16A1 or SLC16A4 or SLC16A5
   Evidence: PMID 12739169 Closed in the default model.

406. Butyrate Transport by Smct1 (MAR09874)
   butyrate [extracellular] + Na+ [extracellular] => butyrate [cytosol] + Na+ [cytosol]
   Genes: SLC5A8 Closed in the default model.

407. MAR05292
   acetate [cytosol] <=> acetate [mitochondria]
   Genes: SLC16A12 or SLC16A9 or SLC16A13
   Evidence: PMID 11004451, 911815

408. MAR09679
   acetate [peroxisome] <=> acetate [cytosol]

409. MAR08496
   acetate [cytosol] <=> acetate [Golgi apparatus]
   Genes: SLC16A12 or SLC16A9 or SLC16A13

410. Acetate Mitochondrial Transport via Proton Symport (MAR00061), EC 2.1.1.4
   acetate [cytosol] + H+ [cytosol] => acetate [mitochondria] + H+ [mitochondria]
   Evidence: PMID 10198029, 15755952 Closed in the default model.

411. MAR06532
   2 chloride [extracellular] + HCO3- [cytosol] => 2 chloride [cytosol] + HCO3- [extracellular]
   Genes: SLC4A8 or SLC4A10 or SLC26A6 Closed in the default model.

412. MAR06534
   chloride [extracellular] + 2 HCO3- [cytosol] => chloride [cytosol] + 2 HCO3- [extracellular]
   Genes: SLC26A8 or SLC26A7 or SLC26A2 or SLC26A9 Closed in the default model.

413. MAR08671
   chloride [extracellular] + 2 iodide [cytosol] => chloride [cytosol] + 2 iodide [extracellular]
   Genes: SLC26A4 Closed in the default model.

414. MAR06989
   iodide [extracellular] + Na+ [extracellular] => iodide [cytosol] + Na+ [cytosol]
   Genes: SLC5A5 Closed in the default model.

415. MAR07739
   iodide [cytosol] => iodide [extracellular]
   Genes: SLC5A8 Closed in the default model.

416. MAR08924
   iodide [extracellular] + 2 Na+ [extracellular] => iodide [cytosol] + 2 Na+ [cytosol]
   Genes: SLC5A5

417. MAR06990
   iodide [cytosol] => iodide [endoplasmic reticulum] Closed in the default model.

418. MAR09591
   alanine [extracellular] + chloride [extracellular] + 2 Na+ [extracellular] => alanine [cytosol] + chloride [cytosol] + 2 Na+ [cytosol]
   Genes: SLC6A9 or SLC6A14 Closed in the default model.

419. MAR05458
   alanine [cytosol] + glycine [extracellular] <=> alanine [extracellular] + glycine [cytosol]
   Genes: SLC7A5 or SLC7A10 or SLC3A2
   Evidence: PMID 14770309, 14770310

420. MAR05077
   alanine [extracellular] => alanine [cytosol]
   Genes: (SLC7A8 and SLC3A2) or SLC7A2 or SLC7A5 or SLC36A1 or SLC7A10 or SLC7A1 or SLC43A1 or SLC7A7 or SLC7A3 or SLC43A2
   Evidence: PMID 12930836, 16288981, 911815, 10049700, 10574970, 11389679, 11557028, 11564694, 12824232, 14574404 Closed in the default model.

421. MAR05473
   alanine [cytosol] + glutamine [extracellular] <=> alanine [extracellular] + glutamine [cytosol]
   Genes: SLC7A5 or SLC7A10 or SLC3A2
   Evidence: PMID 14770309, 14770310

422. MAR05305
   alanine [extracellular] + Na+ [extracellular] => alanine [cytosol] + Na+ [cytosol]
   Genes: SLC7A2 or SLC6A15 or SLC1A5 or SLC38A1 or SLC1A4 or SLC38A2 or SLC38A4 or SLC7A1 or SLC7A3 or SLC6A19 or SLC6A14
   Evidence: PMID 12845534, 10823827, 11452978, 15632147 Closed in the default model.

423. MAR05474
   alanine [cytosol] + serine [extracellular] <=> alanine [extracellular] + serine [cytosol]
   Genes: SLC7A5
   Evidence: PMID 14770309, 14770310

424. MAR05307
   alanine [extracellular] + H+ [cytosol] + 2 Na+ [extracellular] => alanine [cytosol] + H+ [extracellular] + 2 Na+ [cytosol]
   Genes: SLC38A5 or SLC38A3

425. MAR05475
   alanine [cytosol] + methionine [extracellular] <=> alanine [extracellular] + methionine [cytosol]
   Genes: SLC7A5
   Evidence: PMID 14770309, 14770310

426. MAR05476
   alanine [cytosol] + tryptophan [extracellular] <=> alanine [extracellular] + tryptophan [cytosol]
   Genes: SLC7A5
   Evidence: PMID 14770309, 14770310

427. MAR05477
   alanine [cytosol] + phenylalanine [extracellular] <=> alanine [extracellular] + phenylalanine [cytosol]
   Genes: SLC7A5
   Evidence: PMID 14770309, 14770310

428. MAR05478
   alanine [cytosol] + tyrosine [extracellular] <=> alanine [extracellular] + tyrosine [cytosol]
   Genes: SLC7A5
   Evidence: PMID 14770309, 14770310

429. MAR05479
   alanine [cytosol] + cysteine [extracellular] <=> alanine [extracellular] + cysteine [cytosol]
   Genes: SLC7A5
   Evidence: PMID 14770309, 14770310

430. MAR05480
   alanine [cytosol] + leucine [extracellular] <=> alanine [extracellular] + leucine [cytosol]
   Genes: SLC7A5
   Evidence: PMID 14770309, 14770310

431. MAR05481
   alanine [cytosol] + proline [extracellular] <=> alanine [extracellular] + proline [cytosol]
   Genes: SLC7A5
   Evidence: PMID 14770309, 14770310

432. MAR05482
   alanine [cytosol] + asparagine [extracellular] <=> alanine [extracellular] + asparagine [cytosol]
   Genes: SLC7A5
   Evidence: PMID 14770309, 14770310

433. MAR05483
   alanine [cytosol] + valine [extracellular] <=> alanine [extracellular] + valine [cytosol]
   Genes: SLC7A5
   Evidence: PMID 14770309, 14770310

434. MAR05484
   alanine [cytosol] + threonine [extracellular] <=> alanine [extracellular] + threonine [cytosol]
   Genes: SLC7A5
   Evidence: PMID 14770309, 14770310

435. MAR05485
   alanine [cytosol] + homoserine [extracellular] <=> alanine [extracellular] + homoserine [cytosol]
   Genes: SLC7A5
   Evidence: PMID 14770309, 14770310

436. MAR05486
   alanine [cytosol] + isoleucine [extracellular] <=> alanine [extracellular] + isoleucine [cytosol]
   Genes: SLC7A5
   Evidence: PMID 14770309, 14770310

437. MAR05602
   alanine [extracellular] + glycine [cytosol] + Na+ [extracellular] => alanine [cytosol] + glycine [extracellular] + Na+ [cytosol]
   Genes: SLC7A6 or SLC7A5
   Evidence: PMID 14770309, 14770310

438. MAR05587
   alanine [cytosol] + glycine [extracellular] + Na+ [extracellular] => alanine [extracellular] + glycine [cytosol] + Na+ [cytosol]
   Genes: SLC7A6 or SLC7A5
   Evidence: PMID 14770309, 14770310

439. MAR05603
   alanine [extracellular] + glutamine [cytosol] + Na+ [extracellular] => alanine [cytosol] + glutamine [extracellular] + Na+ [cytosol]
   Genes: SLC7A6 or SLC1A5
   Evidence: PMID 14770309, 14770310

440. MAR05618
   alanine [cytosol] + glutamine [extracellular] + Na+ [extracellular] => alanine [extracellular] + glutamine [cytosol] + Na+ [cytosol]
   Genes: SLC7A6 or SLC1A5
   Evidence: PMID 14770309, 14770310

441. MAR05604
   alanine [extracellular] + Na+ [extracellular] + serine [cytosol] => alanine [cytosol] + Na+ [cytosol] + serine [extracellular]
   Genes: SLC7A6 or SLC1A5 or SLC1A4
   Evidence: PMID 14770309, 14770310

442. MAR05633
   alanine [cytosol] + Na+ [extracellular] + serine [extracellular] => alanine [extracellular] + Na+ [cytosol] + serine [cytosol]
   Genes: SLC7A6 or SLC1A5 or SLC1A4
   Evidence: PMID 14770309, 14770310

443. MAR05605
   alanine [extracellular] + methionine [cytosol] + Na+ [extracellular] => alanine [cytosol] + methionine [extracellular] + Na+ [cytosol]
   Genes: SLC7A6 or SLC7A5
   Evidence: PMID 14770309, 14770310

444. MAR05648
   alanine [cytosol] + methionine [extracellular] + Na+ [extracellular] => alanine [extracellular] + methionine [cytosol] + Na+ [cytosol]
   Genes: SLC7A6 or SLC7A5
   Evidence: PMID 14770309, 14770310

445. MAR05606
   alanine [extracellular] + Na+ [extracellular] + tryptophan [cytosol] => alanine [cytosol] + Na+ [cytosol] + tryptophan [extracellular]
   Genes: SLC7A6 or SLC7A5
   Evidence: PMID 14770309, 14770310

446. MAR05663
   alanine [cytosol] + Na+ [extracellular] + tryptophan [extracellular] => alanine [extracellular] + Na+ [cytosol] + tryptophan [cytosol]
   Genes: SLC7A6 or SLC7A5
   Evidence: PMID 14770309, 14770310

447. MAR05607
   alanine [extracellular] + Na+ [extracellular] + phenylalanine [cytosol] => alanine [cytosol] + Na+ [cytosol] + phenylalanine [extracellular]
   Genes: SLC7A6 or SLC7A5
   Evidence: PMID 14770309, 14770310

448. MAR05678
   alanine [cytosol] + Na+ [extracellular] + phenylalanine [extracellular] => alanine [extracellular] + Na+ [cytosol] + phenylalanine [cytosol]
   Genes: SLC7A6
   Evidence: PMID 14770309, 14770310

449. MAR05608
   alanine [extracellular] + Na+ [extracellular] + tyrosine [cytosol] => alanine [cytosol] + Na+ [cytosol] + tyrosine [extracellular]
   Genes: SLC7A6 or SLC7A5
   Evidence: PMID 14770309, 14770310

450. MAR05693
   alanine [cytosol] + Na+ [extracellular] + tyrosine [extracellular] => alanine [extracellular] + Na+ [cytosol] + tyrosine [cytosol]
   Genes: SLC7A6
   Evidence: PMID 14770309, 14770310

451. MAR05609
   alanine [extracellular] + cysteine [cytosol] + Na+ [extracellular] => alanine [cytosol] + cysteine [extracellular] + Na+ [cytosol]
   Genes: SLC7A6 or SLC1A5 or SLC1A4
   Evidence: PMID 14770309, 14770310

452. MAR05708
   alanine [cytosol] + cysteine [extracellular] + Na+ [extracellular] => alanine [extracellular] + cysteine [cytosol] + Na+ [cytosol]
   Genes: SLC7A6 or SLC1A5 or SLC1A4
   Evidence: PMID 14770309, 14770310

453. MAR05610
   alanine [extracellular] + leucine [cytosol] + Na+ [extracellular] => alanine [cytosol] + leucine [extracellular] + Na+ [cytosol]
   Genes: SLC7A6 or SLC7A5
   Evidence: PMID 14770309, 14770310

454. MAR05723
   alanine [cytosol] + leucine [extracellular] + Na+ [extracellular] => alanine [extracellular] + leucine [cytosol] + Na+ [cytosol]
   Genes: SLC7A6
   Evidence: PMID 14770309, 14770310

455. MAR05611
   alanine [extracellular] + Na+ [extracellular] + proline [cytosol] => alanine [cytosol] + Na+ [cytosol] + proline [extracellular]
   Genes: SLC7A6 or SLC7A5
   Evidence: PMID 14770309, 14770310

456. MAR05738
   alanine [cytosol] + Na+ [extracellular] + proline [extracellular] => alanine [extracellular] + Na+ [cytosol] + proline [cytosol]
   Genes: SLC7A6
   Evidence: PMID 14770309, 14770310

457. MAR05612
   alanine [extracellular] + asparagine [cytosol] + Na+ [extracellular] => alanine [cytosol] + asparagine [extracellular] + Na+ [cytosol]
   Genes: SLC7A6 or SLC1A5
   Evidence: PMID 14770309, 14770310

458. MAR05753
   alanine [cytosol] + asparagine [extracellular] + Na+ [extracellular] => alanine [extracellular] + asparagine [cytosol] + Na+ [cytosol]
   Genes: SLC7A6 or SLC1A5
   Evidence: PMID 14770309, 14770310

459. MAR05613
   alanine [extracellular] + Na+ [extracellular] + valine [cytosol] => alanine [cytosol] + Na+ [cytosol] + valine [extracellular]
   Genes: SLC7A6 or SLC7A5
   Evidence: PMID 14770309, 14770310

460. MAR05768
   alanine [cytosol] + Na+ [extracellular] + valine [extracellular] => alanine [extracellular] + Na+ [cytosol] + valine [cytosol]
   Genes: SLC7A6
   Evidence: PMID 14770309, 14770310

461. MAR05614
   alanine [extracellular] + Na+ [extracellular] + threonine [cytosol] => alanine [cytosol] + Na+ [cytosol] + threonine [extracellular]
   Genes: SLC7A6 or SLC1A5 or SLC1A4
   Evidence: PMID 14770309, 14770310

462. MAR05783
   alanine [cytosol] + Na+ [extracellular] + threonine [extracellular] => alanine [extracellular] + Na+ [cytosol] + threonine [cytosol]
   Genes: SLC7A6 or SLC1A5 or SLC1A4
   Evidence: PMID 14770309, 14770310

463. MAR05615
   alanine [extracellular] + homoserine [cytosol] + Na+ [extracellular] => alanine [cytosol] + homoserine [extracellular] + Na+ [cytosol]
   Genes: SLC7A6 or SLC7A5
   Evidence: PMID 14770309, 14770310

464. MAR05798
   alanine [cytosol] + homoserine [extracellular] + Na+ [extracellular] => alanine [extracellular] + homoserine [cytosol] + Na+ [cytosol]
   Genes: SLC7A6
   Evidence: PMID 14770309, 14770310

465. MAR05616
   alanine [extracellular] + isoleucine [cytosol] + Na+ [extracellular] => alanine [cytosol] + isoleucine [extracellular] + Na+ [cytosol]
   Genes: SLC7A6 or SLC7A5
   Evidence: PMID 14770309, 14770310

466. MAR05813
   alanine [cytosol] + isoleucine [extracellular] + Na+ [extracellular] => alanine [extracellular] + isoleucine [cytosol] + Na+ [cytosol]
   Genes: SLC7A6
   Evidence: PMID 14770309, 14770310

467. MAR05832
   alanine [extracellular] + lysine [cytosol] + Na+ [extracellular] => alanine [cytosol] + lysine [extracellular] + Na+ [cytosol]
   Genes: SLC7A6
   Evidence: PMID 14770309, 14770310

468. MAR05908
   alanine [cytosol] + lysine [extracellular] => alanine [extracellular] + lysine [cytosol]
   Genes: SLC7A9 and SLC7A6 and SLC3A1
   Evidence: PMID 14770309, 14770310

469. MAR05833
   alanine [extracellular] + arginine [cytosol] + Na+ [extracellular] => alanine [cytosol] + arginine [extracellular] + Na+ [cytosol]
   Genes: SLC7A6
   Evidence: PMID 14770309, 14770310

470. MAR05924
   alanine [cytosol] + arginine [extracellular] => alanine [extracellular] + arginine [cytosol]
   Genes: SLC7A9 and SLC7A6 and SLC3A1
   Evidence: PMID 14770309, 14770310

471. MAR05834
   alanine [extracellular] + Na+ [extracellular] + ornithine [cytosol] => alanine [cytosol] + Na+ [cytosol] + ornithine [extracellular]
   Genes: SLC7A6
   Evidence: PMID 14770309, 14770310

472. MAR05940
   alanine [cytosol] + ornithine [extracellular] => alanine [extracellular] + ornithine [cytosol]
   Genes: SLC7A9 and SLC7A6 and SLC3A1
   Evidence: PMID 14770309, 14770310

473. MAR05835
   alanine [extracellular] + histidine [cytosol] + Na+ [extracellular] => alanine [cytosol] + histidine [extracellular] + Na+ [cytosol]
   Genes: SLC7A6
   Evidence: PMID 14770309, 14770310

474. MAR05956
   alanine [cytosol] + histidine [extracellular] => alanine [extracellular] + histidine [cytosol]
   Genes: SLC7A9 and SLC7A6 and SLC3A1
   Evidence: PMID 14770309, 14770310

475. MAR05836
   alanine [extracellular] + citrulline [cytosol] + Na+ [extracellular] => alanine [cytosol] + citrulline [extracellular] + Na+ [cytosol]
   Genes: SLC7A6
   Evidence: PMID 14770309, 14770310

476. MAR05972
   alanine [cytosol] + citrulline [extracellular] => alanine [extracellular] + citrulline [cytosol]
   Genes: SLC7A9 and SLC7A6 and SLC3A1
   Evidence: PMID 14770309, 14770310

477. MAR06372
   alanine [extracellular] + H+ [extracellular] => alanine [cytosol] + H+ [cytosol]
   Genes: SLC36A1 or SLC36A4 or SLC36A3 or SLC36A2
   Evidence: PMID 12748860 Closed in the default model.

478. MAR05113
   alanine [cytosol] => alanine [mitochondria]
   Genes: SFXN1
   Evidence: PMID 30442778

479. MAR04790
   alanine [cytosol] <=> alanine [peroxisome]

480. L-Alanine Reversible Transport via Proton Symport, Lysosomal (MAR00066)
   alanine [lysosome] + H+ [lysosome] <=> alanine [cytosol] + H+ [cytosol]
   Genes: SLC36A1
   Evidence: PMID 11390972, 11959859

481. Transport of L-Cystine in Exchange of L-Alanine by B0, +At Transporter (MAR06891)
   alanine [cytosol] + cystine [extracellular] => alanine [extracellular] + cystine [cytosol]
   Genes: SLC7A9 and SLC3A1
   Evidence: PMID 10958334, 19184091, 18195088, 11546643 Closed in the default model.

482. MAR09605
   alanine [extracellular] + H+ [cytosol] + Na+ [extracellular] => alanine [cytosol] + H+ [extracellular] + Na+ [cytosol]
   Genes: SLC38A5

483. Transport of Alanine by Y+Lat1 Or Y+Lat2 with Symporter of H (MAR06863)
   alanine [extracellular] + arginine [cytosol] + H+ [extracellular] => alanine [cytosol] + arginine [extracellular] + H+ [cytosol]
   Genes: (SLC7A6 and SLC3A2) or (SLC7A7 and SLC3A2)
   Evidence: PMID 11546643, 18195088

484. MAR05068
   arginine [extracellular] => arginine [cytosol]
   Genes: SLC7A2 or SLC38A4 or SLC7A1 or SLC7A3
   Evidence: PMID 17466261, 7718542, 10049700, 10072483, 10391915, 10574970, 11004451, 11311135, 11389679, 11557028, 11564694, 11742812, 11827462, 12117417, 12824232, 14574404, 14770310, 7690540, 9751058, 9759917, 12883891, 16288981, 1904693, 4424190, 6432599, 9868191, 15465786, 16082501 Closed in the default model.

485. MAR05578
   arginine [cytosol] + lysine [extracellular] <=> arginine [extracellular] + lysine [cytosol]
   Genes: SLC7A6 or SLC7A5 or SLC3A2
   Evidence: PMID 14770309, 14770310

486. MAR05582
   arginine [cytosol] + ornithine [extracellular] <=> arginine [extracellular] + ornithine [cytosol]
   Genes: SLC7A6 or SLC7A5
   Evidence: PMID 14770309, 14770310

487. MAR05583
   arginine [cytosol] + histidine [extracellular] <=> arginine [extracellular] + histidine [cytosol]
   Genes: SLC7A6 or SLC7A5
   Evidence: PMID 14770309, 14770310

488. MAR05584
   arginine [cytosol] + citrulline [extracellular] <=> arginine [extracellular] + citrulline [cytosol]
   Genes: SLC7A6 or SLC7A5
   Evidence: PMID 14770309, 14770310

489. MAR05923
   arginine [extracellular] + glycine [cytosol] => arginine [cytosol] + glycine [extracellular]
   Genes: SLC7A9 and SLC7A6 and SLC3A1
   Evidence: PMID 14770309, 14770310

490. MAR05828
   arginine [cytosol] + glycine [extracellular] + Na+ [extracellular] => arginine [extracellular] + glycine [cytosol] + Na+ [cytosol]
   Genes: SLC7A6
   Evidence: PMID 14770309, 14770310

491. MAR05925
   arginine [extracellular] + glutamine [cytosol] => arginine [cytosol] + glutamine [extracellular]
   Genes: SLC7A9 and SLC7A6 and SLC3A1
   Evidence: PMID 14770309, 14770310

492. MAR05838
   arginine [cytosol] + glutamine [extracellular] + Na+ [extracellular] => arginine [extracellular] + glutamine [cytosol] + Na+ [cytosol]
   Genes: SLC7A6
   Evidence: PMID 14770309, 14770310

493. MAR05926
   arginine [extracellular] + serine [cytosol] => arginine [cytosol] + serine [extracellular]
   Genes: SLC7A9 and SLC7A6 and SLC3A1
   Evidence: PMID 14770309, 14770310

494. MAR05843
   arginine [cytosol] + Na+ [extracellular] + serine [extracellular] => arginine [extracellular] + Na+ [cytosol] + serine [cytosol]
   Genes: SLC7A6
   Evidence: PMID 14770309, 14770310

495. MAR05927
   arginine [extracellular] + methionine [cytosol] => arginine [cytosol] + methionine [extracellular]
   Genes: SLC7A9 and SLC7A6 and SLC3A1
   Evidence: PMID 14770309, 14770310

496. MAR05848
   arginine [cytosol] + methionine [extracellular] + Na+ [extracellular] => arginine [extracellular] + methionine [cytosol] + Na+ [cytosol]
   Genes: SLC7A6
   Evidence: PMID 14770309, 14770310

497. MAR05928
   arginine [extracellular] + tryptophan [cytosol] => arginine [cytosol] + tryptophan [extracellular]
   Genes: SLC7A9 and SLC7A6 and SLC3A1
   Evidence: PMID 14770309, 14770310

498. MAR05853
   arginine [cytosol] + Na+ [extracellular] + tryptophan [extracellular] => arginine [extracellular] + Na+ [cytosol] + tryptophan [cytosol]
   Genes: SLC7A6
   Evidence: PMID 14770309, 14770310

499. MAR05929
   arginine [extracellular] + phenylalanine [cytosol] => arginine [cytosol] + phenylalanine [extracellular]
   Genes: SLC7A9 and SLC7A6 and SLC3A1
   Evidence: PMID 14770309, 14770310

500. MAR05858
   arginine [cytosol] + Na+ [extracellular] + phenylalanine [extracellular] => arginine [extracellular] + Na+ [cytosol] + phenylalanine [cytosol]
   Genes: SLC7A6
   Evidence: PMID 14770309, 14770310

501. MAR05930
   arginine [extracellular] + tyrosine [cytosol] => arginine [cytosol] + tyrosine [extracellular]
   Genes: SLC7A9 and SLC7A6 and SLC3A1
   Evidence: PMID 14770309, 14770310

502. MAR05863
   arginine [cytosol] + Na+ [extracellular] + tyrosine [extracellular] => arginine [extracellular] + Na+ [cytosol] + tyrosine [cytosol]
   Genes: SLC7A6
   Evidence: PMID 14770309, 14770310

503. MAR05931
   arginine [extracellular] + cysteine [cytosol] => arginine [cytosol] + cysteine [extracellular]
   Genes: SLC7A9 and SLC7A6 and SLC3A1
   Evidence: PMID 14770309, 14770310

504. MAR05868
   arginine [cytosol] + cysteine [extracellular] + Na+ [extracellular] => arginine [extracellular] + cysteine [cytosol] + Na+ [cytosol]
   Genes: SLC7A6
   Evidence: PMID 14770309, 14770310

505. MAR05932
   arginine [extracellular] + leucine [cytosol] => arginine [cytosol] + leucine [extracellular]
   Genes: SLC7A9 and SLC7A6 and SLC3A1
   Evidence: PMID 14770309, 14770310

506. MAR05873
   arginine [cytosol] + leucine [extracellular] + Na+ [extracellular] => arginine [extracellular] + leucine [cytosol] + Na+ [cytosol]
   Genes: SLC7A6 or SLC7A7 or SLC3A2
   Evidence: PMID 14770309, 14770310

507. MAR05933
   arginine [extracellular] + proline [cytosol] => arginine [cytosol] + proline [extracellular]
   Genes: SLC7A9 and SLC7A6 and SLC3A1
   Evidence: PMID 14770309, 14770310

508. MAR05878
   arginine [cytosol] + Na+ [extracellular] + proline [extracellular] => arginine [extracellular] + Na+ [cytosol] + proline [cytosol]
   Genes: SLC7A6
   Evidence: PMID 14770309, 14770310

509. MAR05934
   arginine [extracellular] + asparagine [cytosol] => arginine [cytosol] + asparagine [extracellular]
   Genes: SLC7A9 and SLC7A6 and SLC3A1
   Evidence: PMID 14770309, 14770310